A KEGG organism pathway
Organism: Pseudoalteromonas sp. SM9913 (Prokaryotes > Bacteria > other Gammaproteobacteria > Pseudoalteromonas)
Derived from the reference map by orthology, which does not show that the pathway is active here.

Reaction sequence 1
Step 1: Acetyl-CoA + Oxaloacetate <=> Citrate. Citrate + CoA <=> Acetyl-CoA + H2O + Oxaloacetate (R00351, EC 2.3.3.1, 2.3.3.5). Catalysed by citrate synthase: gltA (PSM_A1625); 2-methylcitrate synthase: prpC (PSM_A1292).
Step 2: Citrate <=> Isocitrate. Citrate <=> cis-Aconitate + H2O (R01325, EC 4.2.1.3). Catalysed by aconitate hydratase 2 / 2-methylisocitrate dehydratase: acnB (PSM_A0202), PSM_A1319; aconitate hydratase A / 2-methylisocitrate dehydratase: acnA (PSM_A0172). Then: Isocitrate <=> cis-Aconitate + H2O (R01900, EC 4.2.1.3). Catalysed by aconitate hydratase 2 / 2-methylisocitrate dehydratase: acnB, PSM_A1319; aconitate hydratase A / 2-methylisocitrate dehydratase: acnA. Alternatively: Citrate <=> Isocitrate (R01324, EC 4.2.1.3). Catalysed by aconitate hydratase 2 / 2-methylisocitrate dehydratase: acnB, PSM_A1319; aconitate hydratase A / 2-methylisocitrate dehydratase: acnA.
Step 3: Isocitrate => 2-Oxoglutarate. Isocitrate + NADP+ <=> Oxalosuccinate + NADPH + H+ (R01899, EC 1.1.1.42). Catalysed by isocitrate dehydrogenase: PSM_A1311, icd (PSM_A1689). Then: Oxalosuccinate <=> 2-Oxoglutarate + CO2 (R00268, EC 1.1.1.42). Catalysed by isocitrate dehydrogenase: PSM_A1311, icd. Alternatively: Isocitrate + NADP+ <=> 2-Oxoglutarate + CO2 + NADPH + H+ (R00267, EC 1.1.1.42). Catalysed by isocitrate dehydrogenase: PSM_A1311, icd. Alternatively: Isocitrate + NAD+ <=> 2-Oxoglutarate + CO2 + NADH + H+ (R00709, EC 1.1.1.41). Catalysed by isocitrate dehydrogenase (NAD+): PSM_B0541.
Step 4: 2-Oxoglutarate + Enzyme N6-(lipoyl)lysine => [Dihydrolipoyllysine-residue succinyltransferase] S-succinyldihydrolipoyllysine. 2-Oxoglutarate + Thiamin diphosphate <=> 3-Carboxy-1-hydroxypropyl-ThPP + CO2 (R00621, EC 1.2.4.2). Catalysed by 2-oxoglutarate dehydrogenase E1 component: kgd (PSM_A1619). Then: 3-Carboxy-1-hydroxypropyl-ThPP + Enzyme N6-(lipoyl)lysine <=> [Dihydrolipoyllysine-residue succinyltransferase] S-succinyldihydrolipoyllysine + Thiamin diphosphate (R03316, EC 1.2.4.2). Catalysed by 2-oxoglutarate dehydrogenase E1 component: kgd. Alternatively: 2-Oxoglutarate + Enzyme N6-(lipoyl)lysine <=> [Dihydrolipoyllysine-residue succinyltransferase] S-succinyldihydrolipoyllysine + CO2 (R01700, EC 1.2.4.2). Catalysed by 2-oxoglutarate dehydrogenase E1 component: kgd.
Step 5: [Dihydrolipoyllysine-residue succinyltransferase] S-succinyldihydrolipoyllysine <=> Succinyl-CoA + Enzyme N6-(dihydrolipoyl)lysine. Succinyl-CoA + Enzyme N6-(dihydrolipoyl)lysine <=> CoA + [Dihydrolipoyllysine-residue succinyltransferase] S-succinyldihydrolipoyllysine (R02570, EC 2.3.1.61). Catalysed by 2-oxoglutarate dehydrogenase E2 component (dihydrolipoamide succinyltransferase): sucB (PSM_A1618).
Step 6: Enzyme N6-(dihydrolipoyl)lysine <=> Enzyme N6-(lipoyl)lysine. Enzyme N6-(dihydrolipoyl)lysine + NAD+ <=> Enzyme N6-(lipoyl)lysine + NADH + H+ (R07618, EC 1.8.1.4). Catalysed by dihydrolipoyl dehydrogenase: lpd (PSM_A2702), PSM_A2304.
Step 7: Succinyl-CoA <=> Succinate. ATP + Succinate + CoA <=> ADP + Orthophosphate + Succinyl-CoA (R00405, EC 6.2.1.5). Catalysed by succinyl-CoA synthetase alpha subunit: sucD (PSM_A1616); succinyl-CoA synthetase beta subunit: sucC (PSM_A1617). Alternatively: Succinyl-CoA + Acetate <=> Acetyl-CoA + Succinate (R10343, EC 2.8.3.18). Catalysed by succinyl-CoA:acetate CoA-transferase: ygfH (PSM_A1168).
Step 8: Succinate <=> Fumarate. Quinone + Succinate <=> Hydroquinone + Fumarate (R02164, EC 1.3.5.1). Catalysed by succinate dehydrogenase flavoprotein subunit: sdhA (PSM_A1621); succinate dehydrogenase iron-sulfur subunit: sdhB (PSM_A1620); succinate dehydrogenase cytochrome b subunit: sdhC (PSM_A1624); succinate dehydrogenase membrane anchor subunit: sdhD (PSM_A1622).
Step 9: Fumarate <=> (S)-Malate. (S)-Malate <=> Fumarate + H2O (R01082, EC 4.2.1.2). Catalysed by fumarate hydratase, class I: fumB (PSM_A1859); fumarate hydratase, class II: fumC (PSM_A0050).
Step 10: (S)-Malate <=> Oxaloacetate. (S)-Malate + NAD+ <=> Oxaloacetate + NADH + H+ (R00342, EC 1.1.1.37). Catalysed by malate dehydrogenase: mdh (PSM_A2695).

Reaction sequence 2
Step 1: Pyruvate + Thiamin diphosphate => 2-(alpha-Hydroxyethyl)thiamine diphosphate. Pyruvate + Thiamin diphosphate <=> 2-(alpha-Hydroxyethyl)thiamine diphosphate + CO2 (R00014, EC 1.2.4.1). Catalysed by pyruvate dehydrogenase E1 component: aceE (PSM_A2704).
Step 2: 2-(alpha-Hydroxyethyl)thiamine diphosphate + Enzyme N6-(lipoyl)lysine <=> [Dihydrolipoyllysine-residue acetyltransferase] S-acetyldihydrolipoyllysine + Thiamin diphosphate (R03270, EC 1.2.4.1). Catalysed by pyruvate dehydrogenase E1 component: aceE.
Step 3: [Dihydrolipoyllysine-residue acetyltransferase] S-acetyldihydrolipoyllysine <=> Acetyl-CoA + Enzyme N6-(dihydrolipoyl)lysine. Acetyl-CoA + Enzyme N6-(dihydrolipoyl)lysine <=> CoA + [Dihydrolipoyllysine-residue acetyltransferase] S-acetyldihydrolipoyllysine (R02569, EC 2.3.1.12). Catalysed by pyruvate dehydrogenase E2 component (dihydrolipoyllysine-residue acetyltransferase): aceF (PSM_A2703).
  Alternative to steps 1-3: Pyruvate => Acetyl-CoA. Pyruvate + CoA + NAD+ <=> Acetyl-CoA + CO2 + NADH + H+ (R00209, EC 1.2.1.104). Catalysed by pyruvate dehydrogenase E1 component: aceE; dihydrolipoyl dehydrogenase: lpd, PSM_A2304; pyruvate dehydrogenase E2 component (dihydrolipoyllysine-residue acetyltransferase): aceF.
Step 4: Enzyme N6-(dihydrolipoyl)lysine <=> Enzyme N6-(lipoyl)lysine. Reaction R07618 (lpd, PSM_A2304), as in step 6 of reaction sequence 1.

Further reactions
  Oxaloacetate => Phosphoenolpyruvate. ATP + Oxaloacetate <=> ADP + Phosphoenolpyruvate + CO2 (R00341, EC 4.1.1.49). Catalysed by phosphoenolpyruvate carboxykinase (ATP): pck (PSM_A0722).

This pathway is Citrate cycle (TCA cycle) - Pseudoalteromonas sp. SM9913.
KEGG pathway psm00020
Class: Metabolism > Carbohydrate metabolism

The citrate cycle (TCA cycle, Krebs cycle) is an important aerobic pathway for the final steps of the oxidation of carbohydrates and fatty acids. The cycle starts with acetyl-CoA, the activated form of acetate, derived from glycolysis and pyruvate oxidation for carbohydrates and from beta oxidation of fatty acids. The two-carbon acetyl group in acetyl-CoA is transferred to the four-carbon compound of oxaloacetate to form the six-carbon compound of citrate. In a series of reactions two carbons in citrate are oxidized to CO2 and the reaction pathway supplies NADH for use in the oxidative phosphorylation and other metabolic processes. The pathway also supplies important precursor metabolites including 2-oxoglutarate. At the end of the cycle the remaining four-carbon part is transformed back to oxaloacetate. According to the genome sequence data, many organisms seem to lack genes for the full cycle, but contain genes for specific segments.

Modules complete in this genome
  Citrate cycle, first carbon oxidation, oxaloacetate => 2-oxoglutarate (M00010)
  Citrate cycle, second carbon oxidation, 2-oxoglutarate => oxaloacetate (M00011)
  Gluconeogenesis, oxaloacetate => fructose-6P (M00003)
  Citrate cycle (TCA cycle, Krebs cycle) (M00009)
  Pyruvate oxidation, pyruvate => acetyl-CoA (M00307)
  Methylcitrate cycle (M00982)
